77635.0 (lanl/friendlyNets), a genome-scale metabolic model of Bifidobacterium subtile: subsystems with one or two reactions
The model file names no subsystems; reactions are grouped by the subsystem or pathway that their identifiers have in BiGG, VMH, KEGG or MetaCyc, so a group may be only a fragment of its pathway.

Biosynthesis of siderophore group nonribosomal peptides
1. Isochorismate pyruvate-hydrolase (rxn02177_c0), EC 3.3.2.1
   H2O + Isochorismate -> Pyruvate + 2,3-Dihydroxy-2,3-dihydrobenzoate  (cytosol)
   Genes: QOL37438.1 or QOL36790.1 or QOL36789.1

Benzoate degradation
1. (S)-3-Hydroxybutanoyl-CoA:NADP+ oxidoreductase (rxn01452_c0), EC 1.1.1.157
   NADP + (S)-3-Hydroxybutyryl-CoA <-> NADPH + Acetoacetyl-CoA + H+  (cytosol)
   Genes: QOL37467.1
2. 4-Carboxymuconolactone carboxy-lyase (rxn02483_c0), EC 4.1.1.44
   4-Carboxymuconolactone + H+ -> 3-oxoadipate-enol-lactone + CO2  (cytosol)
   Genes: QOL36325.1 or QOL36324.1

S-adenosyl-L-methionine cycle I
1. S-ribosylhomocysteine lyase (rxn05958_c0), EC 4.4.1.21
   S-Ribosylhomocysteine -> Homocysteine + 4-5-dihydroxy-2-3-pentanedione  (cytosol)
   Genes: QOL36851.1

(aminomethyl)phosphonate degradation
1. diphosphate phosphohydrolase (rxn00001_c0), EC 3.6.1.1
   H2O + PPi -> 2 Phosphate + H+  (cytosol)
   Genes: QOL36225.1 or QOL36102.1

Fructose and mannose metabolism
1. GTP:alpha-D-mannose-1-phosphate guanylyltransferase (rxn00641_c0), EC 2.7.7.13
   GTP + D-Mannose1-phosphate -> GDP-mannose + PPi  (cytosol)
   Genes: QOL36711.1 or QOL37462.1
2. GDP:D-mannose-1-phosphate guanylyltransferase (rxn00640_c0), EC 2.7.7.22
   GDP + D-Mannose1-phosphate -> Phosphate + GDP-mannose  (cytosol)
   Genes: QOL36711.1 or QOL37462.1

Taurine and hypotaurine metabolism
1. ATP:acetate phosphotransferase (rxn00225_c0), EC 2.7.2.1, 2.7.2.15
   Acetate + ATP <-> ADP + Acetylphosphate  (cytosol)
   Genes: QOL35600.1
2. acetyl-CoA:phosphate acetyltransferase (rxn00173_c0), EC 2.3.1.8
   Phosphate + Acetyl-CoA <-> CoA + Acetylphosphate  (cytosol)
   Genes: QOL35599.1

Inositol phosphate metabolism
1. 1D-myo-Inositol 1-phosphate phosphohydrolase (rxn00881_c0), EC 3.1.3.25
   Inositol 1-phosphate + H2O -> L-Inositol + Phosphate  (cytosol)
   Genes: QOL37111.1
2. 1D-myo-Inositol 4-phosphate phosphohydrolase (rxn00882_c0), EC 3.1.3.25
   Inositol 4-phosphate + H2O -> Phosphate + L-Inositol  (cytosol)
   Genes: QOL37111.1

Fatty Acid Degradation
1. (S)-3-Hydroxybutanoyl-CoA:NAD+ oxidoreductase (rxn01451_c0), EC 1.1.1.211, 1.1.1.35
   NAD + (S)-3-Hydroxybutyryl-CoA <-> NADH + H+ + Acetoacetyl-CoA  (cytosol)
   Genes: QOL37467.1
2. Acetyl-CoA:acetyl-CoA C-acetyltransferase (rxn00178_c0), EC 2.3.1.9
   2 Acetyl-CoA <-> CoA + Acetoacetyl-CoA  (cytosol)
   Genes: QOL35804.1 or QOL35804.1

sporopollenin precursors biosynthesis
1. lauroyl-CoA hydrolase (rxn08440_c0), EC 3.1.2.2
   Lauroyl-CoA + H2O -> CoA + H+ + ddca  (cytosol)
   Genes: QOL35828.1

Methane metabolism
1. D-Fructose-1,6-bisphosphate 1-phosphohydrolase (rxn00549_c0), EC 3.1.3.11
   D-fructose-1,6-bisphosphate + H2O -> D-fructose-6-phosphate + Phosphate  (cytosol)
   Genes: QOL36254.1 or QOL36339.1
2. S-(hydroxymethyl)glutathione synthase (rxn04791_c0), EC 4.4.1.22
   Formaldehyde + GSH <-> S-(Hydroxymethyl)glutathione  (cytosol)

ketogluconate metabolism
1. 2-dehydro-D-gluconate:NADP+ 2-oxidoreductase (rxn04056_c0), EC 1.1.1.274
   2-Dehydro-D-gluconate + NADP <-> 2,5-diketo-D-gluconate + NADPH + H+  (cytosol)
   Genes: QOL36363.1

L-lysine biosynthesis I
1. L-Aspartate-4-semialdehyde hydro-lyase (adding pyruvate and cyclizing) (rxn01644_c0), EC 4.2.1.52
   L-Aspartate4-semialdehyde + Pyruvate -> Dihydrodipicolinate + 2 H2O + H+  (cytosol)
   Genes: QOL36529.1 or QOL35789.1

glycerol degradation I
1. glycerol transport in/out via diffusion reversible (rxn05581_c0)
   Glycerol [cytosol] <-> Glycerol [extracellular space]
   Genes: QOL36780.1

Riboflavin metabolism
1. ATP:riboflavin 5'-phosphotransferase (rxn00392_c0), EC 2.7.1.26
   Riboflavin + ATP -> FMN + ADP + H+  (cytosol)
   Genes: QOL35928.1
2. ATP:FMN adenylyltransferase (rxn00122_c0), EC 2.7.7.2
   ATP + FMN -> FAD + PPi  (cytosol)
   Genes: QOL35928.1

Synthesis and degradation of ketone bodies
1. acetyl-CoA:acetoacetyl-CoA C-acetyltransferase (thioester-hydrolysing, carboxymethyl-forming) (rxn01454_c0), EC 2.3.3.10, 4.1.3.5
   H2O + Acetyl-CoA + Acetoacetyl-CoA -> HMG-CoA + CoA + H+  (cytosol)
   Genes: QOL35802.1

beta-Alanine metabolism
1. 3-Oxopropanoate:NADP+ oxidoreductase (decarboxylating, CoA-acetylating) (rxn00502_c0), EC 1.2.1.18
   NADPH + CO2 + Acetyl-CoA -> NADP + CoA + 3-Oxopropanoate  (cytosol)
2. L-Alanine:3-oxopropanoate aminotransferase (rxn00656_c0), EC 2.6.1.18
   3-Oxopropanoate + L-Alanine <-> beta-Alanine + Pyruvate  (cytosol)
   Genes: QOL37713.1

1,3-propanediol biosynthesis (engineered)
1. D-glucose transport in via proton symport (rxn05573_c0)
   D-Glucose [extracellular space] + H+ [extracellular space] <-> D-Glucose [cytosol] + H+ [cytosol]
   Genes: QOL36621.1

Lipoic acid metabolism
1. ATP:lipoate adenylyltransferase (rxn07584_c0), EC 2.7.7.63
   Lipoate + ATP -> Lipoyl-AMP + PPi  (cytosol)
   Genes: QOL35812.1
2. ATP:lipoate adenylyltransferase (rxn15699_c0), EC 2.7.7.63
   (R)-Lipoic acid + ATP -> PPi + Lipoyl-AMP  (cytosol)
   Genes: QOL35812.1

superoxide radicals degradation
1. Superoxide:superoxide oxidoreductase (rxn00206_c0), EC 1.15.1.1
   O2 + H2O2 -> 2 O2- + 2 H+  (cytosol)
   Genes: QOL37179.1

Ascorbate and aldarate metabolism
1. L-ascorbate 6-phosphate lactonase (rxn07492_c0), EC 3.1.1.-
   L-Ascorbate 6-phosphate + H2O -> 3-keto-L-gulonate-6-phosphate  (cytosol)
   Genes: QOL35640.1

Aminoacyl-tRNA biosynthesis
1. L-Proline:tRNA(Pro) ligase (AMP-forming) (rxn06445_c0), EC 6.1.1.15
   tRNA(Pro) + ATP + L-Proline -> L-Prolyl-tRNA(Pro) + PPi + AMP + 2 H+  (cytosol)
   Genes: QOL36817.1

glycerol degradation V
1. Phosphoenolpyruvate:glycerone phosphotransferase (rxn00745_c0), EC 2.7.1.121
   Glycerone + Phosphoenolpyruvate <-> Pyruvate + Glycerone-phosphate  (cytosol)
   Genes: QOL35988.1

Glutathione metabolism
1. L-cysteinylglycine dipeptidase (rxn00650_c0), EC 3.4.11.1, 3.4.11.2, 3.4.11.23
   H2O + Cys-Gly <-> Glycine + L-Cysteine  (cytosol)
   Genes: QOL35788.1 or QOL36166.1 or QOL36821.1
2. Glutathione:hydrogen-peroxide oxidoreductase (rxn00205_c0), EC 1.11.1.9
   2 GSH + H2O2 -> Oxidized glutathione + 2 H2O  (cytosol)
   Genes: QOL35826.1

heterolactic fermentation
1. rxn11040 (rxn11040_c0), EC 1.1.1.343, 1.1.1.44
   6-Phospho-D-gluconate + NAD -> NADH + CO2 + D-Ribulose5-phosphate  (cytosol)
   Genes: QOL35639.1 or QOL35790.1 or QOL36567.1

ATP biosynthesis
1. F(1)-ATPase (rxn08173_c0), EC 3.6.3.14, 7.1.2.2
   ADP [cytosol] + Phosphate [cytosol] + 4 H+ [extracellular space] <-> H2O [cytosol] + ATP [cytosol] + 3 H+ [cytosol]
   Genes: (QOL36090.1 and QOL36087.1 and QOL36088.1 and QOL36086.1 and QOL36089.1) or QOL36091.1 or QOL36093.1 or QOL36092.1
2. coupling factors (F0, F1 and CF1) (rxn10042_c0), EC 3.6.3.14, 7.1.2.2
   ADP [cytosol] + Phosphate [cytosol] + 4 H+ [extracellular space] -> H2O [cytosol] + ATP [cytosol] + 3 H+ [cytosol]

Tyrosine metabolism
1. 4-fumarylacetoacetate fumarylhydrolase (rxn00993_c0), EC 3.7.1.2
   Acetoacetate + H+ + Fumarate <-> Fumarylacetoacetate + H2O  (cytosol)
   Genes: QOL36519.1

Carbon fixation in photosynthetic organisms
1. D-fructose-6-phosphate D-erythrose-4-phosphate-lyase (adding phosphate; acetyl-phosphate-forming) (rxn00548_c0), EC 4.1.2.22
   Phosphate + D-fructose-6-phosphate -> D-Erythrose4-phosphate + H2O + Acetylphosphate  (cytosol)
   Genes: QOL35598.1
2. D-Fructose 6-phosphate:D-glyceraldehyde-3-phosphate glycolaldehyde transferase (rxn00785_c0), EC 2.2.1.1
   D-fructose-6-phosphate + Glyceraldehyde3-phosphate <-> D-Xylulose5-phosphate + D-Erythrose4-phosphate  (cytosol)
   Genes: QOL37172.1

D-Alanine metabolism
1. alanine racemase (rxn00283_c0), EC 5.1.1.1
   L-Alanine <-> D-Alanine  (cytosol)
   Genes: QOL36853.1 or QOL37059.1
2. D-AlanineD-Alanine ligase (ADP-forming) (rxn00851_c0), EC 6.3.2.4
   ATP + 2 D-Alanine -> ADP + Phosphate + H+ + Ala-Ala  (cytosol)
   Genes: QOL35942.1 or QOL36311.1

Glyoxylate and dicarboxylate metabolism
1. 2-Phosphoglycolate phosphohydrolase (rxn00980_c0), EC 3.1.3.18
   2-Phosphoglycolate + H2O -> Phosphate + Glycolate  (cytosol)
   Genes: QOL37242.1
2. Glycolate:oxygen 2-oxidoreductase (rxn00333_c0), EC 1.1.3.15
   Glycolate + O2 -> H2O2 + Glyoxalate  (cytosol)
   Genes: QOL36427.1

aerobic respiration I (cytochrome c)
1. dihydronicotinamide adenine dinucleotide-coenzyme Q reductase (rxn08975_c0), EC 1.6.5.2, 1.6.5.3, 1.6.5.9
   NADH + H+ + Ubiquinone-8 -> NAD + Ubiquinol-8  (cytosol)
   Genes: QOL35847.1 or QOL36705.1 or QOL37307.1
2. fumarate reductase complex (i.e. FRD, involved in anaerobic respiration, repressed in aerobic respiration) (rxn09272_c0), EC 1.3.5.1, 1.3.99.1
   Succinate + Ubiquinone-8 <-> Fumarate + Ubiquinol-8  (cytosol)
   Genes: QOL35687.1 or QOL35686.1

vancomycin resistance I
1. D-Ala-D-Ala dipeptidase (rxn07466_c0), EC 3.4.13.22, 3.4.17.14
   Ala-Ala + H2O <-> 2 D-Alanine  (cytosol)
   Genes: QOL36553.1

Biosynthesis of unsaturated fatty acids
1. Stearoyl-CoA hydrolase (rxn08444_c0), EC 3.1.2.2
   strcoa + H2O -> CoA + H+ + ocdca  (cytosol)
   Genes: QOL35828.1

ophiobolin F biosynthesis
1. geranylgeranyl-diphosphate:isopentenyl-diphosphate transtransferase (rxn05287_c0), EC 2.5.1.81
   Isopentenyldiphosphate + Geranylgeranyl diphosphate -> pendp + PPi + H+  (cytosol)
   Genes: QOL36709.1

long-chain fatty acid activation
1. acyl-coenzyme A ligase (rxn09449_c0), EC 6.2.1.3
   ATP + CoA + ocdca -> PPi + AMP + H+ + strcoa  (cytosol)
   Genes: QOL37553.1 or QOL35550.1 or QOL37261.1 or QOL37539.1
2. acyl-coenzyme A ligase (rxn05736_c0), EC 6.2.1.3
   ATP + CoA + Myristic acid -> PPi + AMP + H+ + Myristoyl-CoA  (cytosol)
   Genes: QOL37553.1 or QOL35550.1 or QOL37261.1 or QOL37539.1

Glycerolipid metabolism
1. Glycerol:NAD+ oxidoreductase (rxn00763_c0), EC 1.1.1.-, 1.1.1.1, 1.1.1.21
   NAD + Glycerol <-> D-Glyceraldehyde + NADH + H+  (cytosol)
   Genes: QOL37184.1 or QOL36648.1

L-ascorbate degradation I (bacterial, anaerobic)
1. L-ascorbate transport via PEP:Pyr PTS (periplasm) (rxn08158_c0)
   L-Ascorbate [extracellular space] + Phosphoenolpyruvate [cytosol] <-> Pyruvate [cytosol] + L-Ascorbate 6-phosphate [cytosol]
   Genes: QOL35991.1

trehalose biosynthesis I
1. UDPglucose:D-glucose-6-phosphate 1-alpha-D-glucosyltransferase (rxn00605_c0), EC 2.4.1.15
   UDP-glucose + D-glucose-6-phosphate <-> UDP + Trehalose 6-phosphate  (cytosol)
   Genes: QOL36263.1

Aminobenzoate degradation
1. 4-Nitrophenyl phosphate phosphohydrolase (rxn02166_c0), EC 3.1.3.1, 3.1.3.2, 3.1.3.41
   4-Nitrophenyl phosphate + H2O -> PNP + Phosphate  (cytosol)
   Genes: QOL37386.1

superpathway of histidine, purine, and pyrimidine biosynthesis
1. (S)-dihydroorotate:quinone oxidoreductase (rxn08335_c0), EC 1.3.3.1, 1.3.5.2
   S-Dihydroorotate + Ubiquinone-8 -> Orotate + Ubiquinol-8  (cytosol)
   Genes: QOL35959.1

superpathway of purine nucleotides de novo biosynthesis II
1. glycinamide ribonucleotide transformylase (rxn04783_c0), EC 2.1.2.-
   ATP + Formate + GAR -> ADP + Phosphate + H+ + N-Formyl-GAR  (cytosol)
   Genes: QOL37080.1

pentose phosphate pathway (oxidative branch) I
1. D-glucose-6-phosphate:NADP+ 1-oxidoreductase (rxn00604_c0), EC 1.1.1.363, 1.1.1.49
   NADP + D-glucose-6-phosphate <-> NADPH + H+ + 6-phospho-D-glucono-1-5-lactone  (cytosol)
   Genes: QOL36576.1

thiamine diphosphate biosynthesis I (E. coli)
1. thiamin phosphate synthase (rxn23043_c0), EC 2.5.1.3
   (2R,5Z)-4-methyl-5-[2-(phosphonatooxy)ethylidene]-2,5-dihydro-1,3-thiazole-2-carboxylate + 2 H+ + 4-Amino-2-methyl-5-diphosphomethylpyrimidine -> CO2 + PPi + Thiamine phosphate  (cytosol)
   Genes: QOL36590.1

base-degraded thiamine salvage
1. 4-amino-5-aminomethyl-2-methylpyrimidine aminohydrolase (rxn16839_c0), EC 3.5.99.2
   (4-amino-2-methylpyrimidin-5-yl)methanaminium + H2O + H+ <-> NH3 + Toxopyrimidine  (cytosol)
   Genes: QOL36641.1

thiazole biosynthesis II (aerobic bacteria)
1. ATP:[ThiS] adenylyltransferase (rxn25839_c0), EC 2.7.7.73, 2.7.7.M15
   Adenylated-ThiS-Proteins + PPi -> ATP + C-terminal Gly-Gly residue  (cytosol)
   Genes: QOL36144.1
2. thiazole synthase (rxn27289_c0), EC 2.8.1.10
   C-terminal Gly-Gly residue + 2 H2O + H+ + (2R,5Z)-4-methyl-5-[2-(phosphonatooxy)ethylidene]-2,5-dihydro-1,3-thiazole-2-carboxylate -> 1-deoxy-D-xylulose5-phosphate + Iminoglycine + C-terminal Gly-NH-CH(2)-C(O)SH residue  (cytosol)
   Genes: QOL37690.1

pyruvate fermentation to acetate and lactate I
1. pyruvate:NAD+ 2-oxidoreductase (CoA-acetylating) (rxn00154_c0), EC 1.2.1.-, 1.2.1.M10, 1.2.4.1
   NAD + CoA + Pyruvate -> NADH + CO2 + Acetyl-CoA  (cytosol)
   Genes: QOL37402.1

S-methyl-5'-thioadenosine degradation III
1. S-methyl-5'-thioadenosine amidohydrolase (rxn16503_c0), EC 3.5.4.31
   H2O + H+ + 5-Methylthioadenosine -> 5'-Deoxy-5'-methylthioinosine + NH3  (cytosol)
   Genes: QOL36442.1 or QOL36455.1

glucosylglycerate biosynthesis I
1. alpha-D-glucosyl-3-phospho-D-glycerate phosphohydrolase (rxn16507_c0), EC 3.1.3.85
   (2R)-2-(alpha-D-Glucopyranosyloxy)-3-(phosphonooxy)propanoate + H2O <-> (2R)-2-(alpha-D-glucopyranosyloxy)-3-hydroxypropanoate + Phosphate  (cytosol)
   Genes: QOL37371.1

glycogen degradation I
1. maltodextrin phosphorylase (rxn26127_c0), EC 2.4.1.1
   Phosphate + Maltotetraose -> Glucose-1-phosphate + Amylotriose  (cytosol)
   Genes: QOL36384.1

Lysine degradation
1. 6-Amino-2-oxohexanoate cyclation (rxn02916_c0)
   2-Oxo-6-aminocaproate -> delta1-Piperideine-2-carboxylate + H2O + H+  (cytosol)

Tryptophan metabolism
1. rxn02989 (rxn02989_c0)
   2-Amino-3-carboxymuconate semialdehyde -> Quinolinate + H2O  (cytosol)

L-lysine degradation VII
1. RXN-8243 (rxn24718_c0)
   H2O2 + 2-Oxo-6-aminocaproate -> H2O + CO2 + 5-Aminopentanoate  (cytosol)

poly(ribitol phosphate) wall teichoic acid biosynthesis I (B. subtilis)
1. UDP-N-acetyl-D-mannosamine:N-acetyl-beta-D-glucosaminyldiphosphoundecaprenol beta-1,4-N-acetylmannosaminyltransferase (rxn03852_c0), EC 2.4.1.187
   UDP-N-acetyl-D-mannosamine + Undecaprenyl diphospho N-acetyl-glucosamine -> N-Acetyl-beta-D-mannosaminyl-1,4-N-acetyl-D- glucosaminyldiphosphoundecaprenol + UDP  (cytosol)

rubber biosynthesis
1. Farnesyl diphosphate:Isopentenyl diphosphate farnesyl cistransferase (rxn03843_c0), EC 2.5.1.-
   Isopentenyldiphosphate + Farnesyldiphosphate -> trans,trans,cis-Geranylgeranyl diphosphate + PPi + H+  (cytosol)

enterobacterial common antigen biosynthesis
1. UDP-N-acetyl-D-glucosamine:undecaprenyl-phosphate N-acetyl-D-glucosamine phosphotransferase (rxn08040_c0), EC 2.7.8.33
   UDP-N-acetylglucosamine + Undecaprenylphosphate -> UMP + Undecaprenyl diphospho N-acetyl-glucosamine  (cytosol)

L-histidine degradation V
1. rxn45106_c0, EC 2.6.1.58
   Pyruvate + L-Histidine -> L-Alanine  (cytosol)

L-methionine biosynthesis I
1. rxn41492_c0
   Dehydroalanine -> 2-iminiopropanoate  (cytosol)
2. rxn44493_c0
   H2O + 2-iminiopropanoate -> NH3 + Pyruvate  (cytosol)

L-cysteine degradation II
1. rxn47875_c0
   L-Cysteine -> H+ + H2S + Dehydroalanine  (cytosol)

sulfide oxidation III (persulfide dioxygenase)
1. S-sulfanylglutathione:oxygen oxidoreductase (rxn41399_c0)
   S-Sulfanylglutathione + O2 -> (2S)-2-azaniumyl-5-{[(2R)-1-[(carboxylatomethyl)amino]-1-oxo-3-(sulfinatosulfanyl)propan-2-yl]amino}-5-oxopentanoate + H+  (cytosol)
2. rxn41401_c0
   H2O + (2S)-2-azaniumyl-5-{[(2R)-1-[(carboxylatomethyl)amino]-1-oxo-3-(sulfinatosulfanyl)propan-2-yl]amino}-5-oxopentanoate -> GSH + Sulfite  (cytosol)

sulfur oxidation II (Fe+3-dependent)
1. R08677 (rxn15776_c0), EC 1.13.11.18
   GSH + S -> S-Sulfanylglutathione  (cytosol)